Plant polysaccharide degradation in Salmonella enterica subsp enterica serovar Heidelberg str CFSAN00325
Subsystem of AGORA2 Salmonella enterica subsp enterica serovar Heidelberg str CFSAN00325, a genome-scale metabolic model of Salmonella enterica subsp enterica serovar Heidelberg str CFSAN00325, version 2.01. It holds 3 reactions and 1 gene.

1. a-galactosidase (melibiose), EC 3.2.1.22
   H2O + Melibiose => D-Galactose + D-glucose  (cytosol)
   Genes: CFSAN00325_RS40735

2. a-galactosidase (stachyose), EC 3.2.1.22
   H2O + Stachyose <=> D-Galactose + Raffinose  (cytosol)
   Genes: CFSAN00325_RS40735

3. Raffinose galactohydrolase, EC 3.2.1.22
   H2O + Raffinose => D-Galactose + Sucrose  (cytosol)
   Genes: CFSAN00325_RS40735